L-methionine degradation II in an organism or community that the file does not name
Subsystem of C_acetobutylicum (DriesClose/Validation-PaRMMoSaHN), a genome-scale metabolic model of an organism or community that the file does not name. It holds 4 reactions and 5 genes.

reaction | equation | compartment | EC | gene rule | PMID
rxn00456_c0: L-methionine methanethiol-lyase (deaminating;2-oxobutanoate-forming) | H2O + L-Methionine -> NH3 + MTTL + 2-Oxobutyrate | cytosol | 4.4.1.11 | BCPNCO_00570 or BCPNCO_02180 or BCPNCO_02185 or BCPNCO_04915 or BCPNCO_14250 | -
rxn03263_c0: Selenomethionine methanethiol-lyase (deaminating) | H2O + Selenomethionine <-> NH3 + 2-Oxobutyrate + Methaneselenol | cytosol | 4.4.1.1, 4.2.1.15 | BCPNCO_00570 or BCPNCO_02180 or BCPNCO_02185 or BCPNCO_04915 or BCPNCO_14250 | -
rxn14359_c0: L-methionine methanethiol-lyase | L-Methionine <-> MTTL + 2-Aminobut-2-enoate | cytosol | 4.4.1.11 | BCPNCO_00570 or BCPNCO_02180 or BCPNCO_02185 or BCPNCO_04915 or BCPNCO_14250 | -
rxn14167_c0: 2-Aminobut-2-enoate aminohydrolase (spontaneous) | H2O + 2-Aminobut-2-enoate -> NH3 + 2-Oxobutyrate | cytosol | 4.4.1.1, 4.2.1.15 | BCPNCO_00570 or BCPNCO_02180 or BCPNCO_02185 or BCPNCO_04915 or BCPNCO_14250 | -

Genes: BCPNCO_00570, BCPNCO_02180, BCPNCO_02185, BCPNCO_04915, BCPNCO_14250